One subsystem of model_modified (SysBioChalmers/EnzymeConstrained_humanModels), a genome-scale metabolic model of Homo sapiens: 9 reactions and 13 genes.

reaction | equation | compartment | EC | gene rule | PMID
HMR_2441 | 13(S)-HPODE + H+ + NADPH → 13(S)-HODE + H2O + NADP+ | cytosol | 1.11.1.9 | GPX7 or PRDX6 or GPX8 or GPX4 or GPX2 or GPX3 or GPX1 | -
HMR_2455 | H+ + linoleate + NADPH + O2 → 9(10)-EpOME + H2O + NADP+ | cytosol | 1.14.14.1 | CYP2E1 or CYP1B1 or CYP1A1 or CYP2U1 or CYP2S1 | -
HMR_2459 | 9(10)-EpOME + H2O ⇌ 9,10-hydroxyoctadec-12(Z)-enoate | cytosol | 3.3.2.9, 3.3.2.10 | EPHX1 | 10933884
HMR_2456 | H+ + linoleate + NADPH + O2 → 9(10)-EpOME + H2O + NADP+ | endoplasmic reticulum | 1.14.14.1 | CYP2E1 or CYP1B1 or CYP1A1 or CYP2U1 or CYP2S1 | -
HMR_2460 | 9(10)-EpOME + H2O ⇌ 9,10-hydroxyoctadec-12(Z)-enoate | endoplasmic reticulum | 3.3.2.9, 3.3.2.10 | EPHX1 | 10933884
Unspecific Monooxygenase | H+ + linoleate + NADPH + O2 → 12(13)-EpOME + H2O + NADP+ | cytosol | 1.14.14.1 | CYP2E1 or CYP1B1 or CYP1A1 or CYP2U1 or CYP2S1 | -
HMR_2465 | 12(13)-EpOME + H2O ⇌ 12,13-hydroxyoctadec-9(z)-enoate | cytosol | 3.3.2.9, 3.3.2.10 | EPHX1 | 10933884
HMR_2458 | H+ + linoleate + NADPH + O2 → 12(13)-EpOME + H2O + NADP+ | endoplasmic reticulum | 1.14.14.1 | CYP2E1 or CYP1B1 or CYP1A1 or CYP2U1 or CYP2S1 | -
HMR_2466 | 12(13)-EpOME + H2O ⇌ 12,13-hydroxyoctadec-9(z)-enoate | endoplasmic reticulum | 3.3.2.9, 3.3.2.10 | EPHX1 | 10933884

Genes: GPX7, PRDX6, GPX8, GPX4, GPX2, GPX3, GPX1, CYP2E1, CYP1B1, CYP1A1, CYP2U1, CYP2S1, EPHX1

Subsystem: Linoleate metabolism